GCF_964239715.1 (pascalaldo/bigg_models_data): Glycine, serine and threonine metabolism
Organism: an organism or community that the file does not name
3 reactions and 2 genes.
The model file names no subsystems; reactions are grouped by the subsystem or pathway that their identifiers have in BiGG, VMH, KEGG or MetaCyc, so a group may be only a fragment of its pathway.

- L-Serine -> 2-aminoprop-2-enoate + H2O + H+ in the cytosol. SERDA, encoded by CLOINNGCF_964239715_11600.
- 2-aminoprop-2-enoate + H2O + H+ -> Ammonium + Pyruvate in the cytosol. APDH, no gene assigned.
- L-Serine <-> D-Serine in the cytosol. Serine racemase (EC 5.1.1.10, 5.1.1.18), encoded by CLOINNGCF_964239715_14770. Rhea 10980, 10981; KEGG R00589; MetaNetX MNXR104348.